Bacteroides sp. 20_3 (Tharos-ux/miscoto_tp): Histidine metabolism
Organism: Parabacteroides sp. 20_3
14 reactions and 15 genes.

1. ATP phosphoribosyltransferase, EC 2.4.2.17
   ATP + 5-Phospho-alpha-D-ribose 1-diphosphate => Diphosphate + 1-(5-Phosphoribosyl)-ATP  (cytosol)
   Genes: 469591.4.peg.2856

2. phosphoribosyl-ATP pyrophosphatase, EC 3.6.1.31
   H2O + 1-(5-Phosphoribosyl)-ATP => H+ + Diphosphate + 1-(5-Phosphoribosyl)-AMP  (cytosol)
   Genes: 0000000.0.peg.3890

3. phosphoribosyl-AMP cyclohydrolase, EC 3.5.4.19
   H2O + 1-(5-Phosphoribosyl)-AMP => 1-(5-Phosphoribosyl)-5-[(5-phosphoribosylamino)methylideneamino]imidazole-4-carboxamide  (cytosol)
   Genes: 0000000.0.peg.3890

4. 1-(5-phosphoribosyl)-5-[(5-phosphoribosylamino)methylideneamino)imidazole-4-carboxamide isomerase, EC 5.3.1.16
   1-(5-Phosphoribosyl)-5-[(5-phosphoribosylamino)methylideneamino]imidazole-4-carboxamide <=> 5-[(5-phospho-1-deoxyribulos-1-ylamino)methylideneamino]-1-(5-phosphoribosyl)imidazole-4-carboxamide  (cytosol)
   Genes: 0000000.0.peg.3888

5. Imidazole-glycerol-3-phosphate synthase, EC 2.4.2.-
   L-glutamine + 5-[(5-phospho-1-deoxyribulos-1-ylamino)methylideneamino]-1-(5-phosphoribosyl)imidazole-4-carboxamide => H+ + L-glutamate(1-) + 5-Amino-1-(5-Phospho-D-ribosyl)imidazole-4-carboxamide + D-erythro-1-(Imidazol-4-yl)glycerol 3-phosphate  (cytosol)
   Genes: 469591.4.peg.1764 or 469591.4.peg.1765 or 469591.4.peg.2212 or 469591.4.peg.3887

6. imidazoleglycerol-phosphate dehydratase, EC 4.2.1.19
   D-erythro-1-(Imidazol-4-yl)glycerol 3-phosphate => H2O + 3-(Imidazol-4-yl)-2-oxopropyl phosphate  (cytosol)
   Genes: 469591.4.peg.2853

7. Histidinol-phosphate aminotransferase (EC 2.6.1.9)
   2-Oxoglutarate + L-Histidinol phosphate <=> L-glutamate(1-) + 3-(Imidazol-4-yl)-2-oxopropyl phosphate  (cytosol)
   Genes: 469591.4.peg.2854

8. histidinol-phosphatase, EC 3.1.3.15
   H2O + L-Histidinol phosphate => phosphate + L-Histidinol  (cytosol)
   Genes: 469591.4.peg.2532 or 469591.4.peg.2853

9. histidinol dehydrogenase, EC 1.1.1.23
   H2O + 2 NAD+ + L-Histidinol => 3 H+ + 2 NADH + L-histidine  (cytosol)
   Genes: 469591.4.peg.2855

10. histidase, EC 4.3.1.3
   L-histidine => Ammonium + Urocanate  (cytosol)
   Genes: 0000000.0.peg.710

11. Urocanase, EC 2.7.4.14
   H2O + Urocanate => 4-Imidazolone-5-propanoate  (cytosol)
   Genes: 0000000.0.peg.706

12. Imidazolonepropionase, EC 3.5.2, 3.5.2.7
   H2O + 4-Imidazolone-5-propanoate => H+ + N-Formimidoyl-L-glutamate  (cytosol)
   Genes: 0000000.0.peg.708

13. L-histidinol:NAD+ oxidoreductase
   NAD+ + L-Histidinol <=> H+ + NADH + L-Histidinal  (cytosol)
   Genes: 0000000.0.peg.2855

14. L-histidinal:NAD+ oxidoreductase
   H2O + NAD+ + L-Histidinal => 2 H+ + NADH + L-histidine  (cytosol)
   Genes: 0000000.0.peg.2855